sedoheptulose bisphosphate bypass in an organism or community that the file does not name
Subsystem of MGYG000318321.gff (ParkinsonLab/ChickenGIT_modeling), a genome-scale metabolic model of an organism or community that the file does not name. It holds 4 reactions and 1 gene.

1. D-fructose-1,6-bisphosphate D-glyceraldehyde-3-phosphate-lyase (glycerone-phosphate-forming) (rxn00786_c0), EC 4.1.2.13, 4.1.2.7
   D-fructose-1,6-bisphosphate <=> Glycerone-phosphate + Glyceraldehyde3-phosphate  (cytosol)
   Genes: MGYG000318321_23_12529_13455

2. Sedoheptulose 1,7-bisphosphate D-glyceraldehyde-3-phosphate-lyase (rxn01334_c0), EC 4.1.2.13, 4.1.2.7
   Sedoheptulose 1,7-bisphosphate <=> Glycerone-phosphate + D-Erythrose4-phosphate  (cytosol)
   Genes: MGYG000318321_23_12529_13455

3. D-Fructose 1-phosphate D-glyceraldehyde-3-phosphate-lyase (rxn01870_c0), EC 4.1.2.13, 4.1.2.7
   D-fructose-1-phosphate <=> Glycerone-phosphate + D-Glyceraldehyde  (cytosol)
   Genes: MGYG000318321_23_12529_13455

4. beta-D-fructose-1,6-bisphosphate D-glyceraldehyde-3-phosphate-lyase (glycerone-phosphate-forming) (rxn15116_c0), EC 4.1.2.13, 4.1.2.7
   1,6-di-O-phosphonato-beta-D-fructofuranose <=> Glycerone-phosphate + Glyceraldehyde3-phosphate  (cytosol)
   Genes: MGYG000318321_23_12529_13455